Glycolysis / Gluconeogenesis in Gardnerella vaginalis
Subsystem of 2702.474 (emmamglass/bacterialvaginosis_interactions), a genome-scale metabolic model of Gardnerella vaginalis. It holds 18 reactions and 22 genes.
The model file names no subsystems; reactions are grouped by the subsystem or pathway that their identifiers have in BiGG, VMH, KEGG or MetaCyc, so a group may be only a fragment of its pathway.
The model names genes by KEGG entries, such as gvh:HMPREF9231_1023. These are probably homologs, not this organism's own genes.

reaction | equation | compartment | EC | gene rule | PMID
rxn15095_c: Alpha-D-Glucose-1-Phosphate Phosphohydrolase | Glucose-1-phosphate + H2O -> ALPHA-D-GLUCOSE + Phosphate | cytosol | 3.1.3.10 | gvh:HMPREF9231_1023 | -
rxn38359_c: ATP:alpha-D-glucose 6-phosphotransferase | ATP + ALPHA-D-GLUCOSE <-> ADP + H+ + 6-O-phosphonato-alpha-D-glucopyranose | cytosol | 2.7.1.1, 2.7.1.2 | gvh:HMPREF9231_0053 | -
rxn38399_c: RXN-6182 | 6-O-phosphonato-alpha-D-glucopyranose <-> 6-O-phosphonato-beta-D-fructofuranose | cytosol | 5.3.1.9 | sniv:SFSGTM_15350 or gvh:HMPREF9231_0314 | -
rxn38097_c: 1,6-Diphosphofructose aldolase | 1,6-di-O-phosphonato-beta-D-fructofuranose <-> Glycerone-phosphate + Glyceraldehyde3-phosphate | cytosol | 4.1.2.13 | gva:HMPREF0424_0114 | -
rxn33035_c: Triosephosphate Isomerase | Glyceraldehyde3-phosphate <-> Glycerone-phosphate | cytosol | 5.3.1.1 | gva:HMPREF0424_0907 or mif:Metin_1270 | -
rxn38113_c: 3-phosphoglyceraldehyde dehydrogenase | NAD + Phosphate + Glyceraldehyde3-phosphate <-> 1,3-Bisphospho-D-glycerate + NADH + H+ | cytosol | 1.2.1.12, 1.2.1.59 | gva:HMPREF0424_0471 | -
rxn38257_c: 3-PGK | ATP + 3-Phosphoglycerate <-> ADP + 1,3-Bisphospho-D-glycerate | cytosol | 2.7.2.3 | gva:HMPREF0424_0908 or dsd:GD606_04755 | -
rxn35234_c: 2-Phospho-D-glycerate 2,3-phosphomutase | 3-Phosphoglycerate <-> 2-Phospho-D-glycerate | cytosol | 5.4.2.1, 5.4.2.11, 5.4.2.12 | mib:UY43_C0001G0586 or gvg:HMPREF0421_20538 or dei:C4375_07845 or bcho:BcFMB_06125 | -
rxn37953_c: 14-3-2-protein | 2-Phospho-D-glycerate <-> H2O + Phosphoenolpyruvate | cytosol | 4.2.1.11 | gva:HMPREF0424_0662 | -
rxn35242_c: ATP:pyruvate 2-O-phosphotransferase | ADP + Phosphoenolpyruvate + H+ <-> ATP + Pyruvate | cytosol | 2.7.1.40 | gva:HMPREF0424_0607 | -
rxn31361_c: pyruvate dehydrogenase E1 component alpha subunit | Pyruvate + TPP + H+ -> CO2 + 2-Hydroxyethyl-ThPP | cytosol | 1.2.4.1, 2.2.1.6, 4.1.1.1 | gva:HMPREF0424_1043 | -
rxn34240_c: (S)-Lactate:NAD+ oxidoreductase | L-Lactate + NAD <-> NADH + Pyruvate + H+ | cytosol | 1.1.1.27 | gva:HMPREF0424_0663 | -
rxn38034_c: ALCOHOL-DEHYDROG-RXN | Ethanol + NAD <-> NADH + H+ + Acetaldehyde | cytosol | 1.1.1.1, 1.1.1.71 | gva:HMPREF0424_0254 | -
rxn31363_c: Aldehyde Dehydrogenase, Putative / Antiquitin, Putative | Acetaldehyde + H2O + NADP <-> NADPH + Acetate + 2 H+ | cytosol | 1.2.1.3, 1.2.1.4, 1.2.1.5 | ccn:H924_11765 | -
rxn33867_c: Phosphoglucomutase | Glucose-1-phosphate <-> D-glucose-6-phosphate | cytosol | 5.4.2.2, 5.4.2.5 | scou:SCORR_v1c07590 or gvg:HMPREF0421_20388 | -
rxn34220_c: Glucose-6-Phosphate Isomerase | D-glucose-6-phosphate <-> beta-D-Glucose 6-phosphate | cytosol | 5.1.3.15, 5.3.1.9 | sniv:SFSGTM_15350 or gvh:HMPREF9231_0314 | -
rxn33486_c: Glucose-6-Phosphate Isomerase | beta-D-Glucose 6-phosphate <-> D-fructose-6-phosphate | cytosol | 5.3.1.9 | sniv:SFSGTM_15350 or gvh:HMPREF9231_0314 | -
rxn33404_c: Glucokinase | ATP + beta-D-Glucose <-> ADP + H+ + beta-D-Glucose 6-phosphate | cytosol | 2.7.1.1, 2.7.1.2 | gvh:HMPREF9231_0053 | -